Cysteine and methionine metabolism in Paucilactobacillus vaccinostercus DSM 20634
Subsystem of Lactobacillus vaccinostercus DSM 20634 (Tjmoutinho/Lactobacillus), a genome-scale metabolic model of Paucilactobacillus vaccinostercus DSM 20634. It holds 15 reactions and 16 genes.
The model file names no subsystems; reactions are grouped by the subsystem or pathway that their identifiers have in BiGG, VMH, KEGG or MetaCyc, so a group may be only a fragment of its pathway.

- Acetyl-CoA + L-Serine => CoA + O-Acetyl-L-serine in the cytosol. acetyl-CoA:L-serine O-acetyltransferase (EC 2.3.1.30), encoded by 1423813_._3_._peg_._1242 or 1423813_._3_._peg_._264.
- H2O + 5-Methylthioadenosine <=> Adenine + 5-Methylthio-D-ribose in the cytosol. Methylthioadenosine methylthioribohydrolase (EC 3.2.2.16, 3.2.2.9), encoded by 1423813_._3_._peg_._2456 and 1423813_._3_._peg_._2456.
- H2O + S-Adenosyl-homocysteine <=> Adenine + S-Ribosylhomocysteine in the cytosol. S-Adenosyl-L-homocysteine homocysteinylribohydrolase (EC 3.2.2.9), encoded by 1423813_._3_._peg_._2456 and 1423813_._3_._peg_._2456.
- H2O + L-Cysteine => NH3 + Pyruvate + H+ + H2S in the cytosol. L-Cysteine hydrogen-sulfide-lyase (deaminating; pyruvate-forming) (EC 4.1.99.1, 4.4.1.1, 4.4.1.28), encoded by 1423813_._3_._peg_._1243 or 1423813_._3_._peg_._1931.
- H2S + O-Succinyl-L-homoserine => Succinate + Homocysteine in the cytosol. O4-succinyl-L-homoserine:hydrogen sulfide S-(3-amino-3-carboxypropyl)transferase (EC 2.5.1.-, 2.5.1.48), encoded by 1423813_._3_._peg_._1930 or 1423813_._3_._peg_._1947.
- S-Adenosyl-L-methionine + Homocysteine <=> S-Adenosyl-homocysteine + L-Methionine + H+ in the cytosol. S-Adenosyl-L-methionine:L-homocysteine S-methyltransferase (EC 2.1.1.10), encoded by 1423813_._3_._peg_._334.
- Homocysteine + 5-Methyltetrahydropteroyltri-L-glutamate <=> L-Methionine + Tetrahydropteroyltri-L-glutamate in the cytosol. 5-Methyltetrahydropteroyltri-L-glutamate:L-homocysteine S-methyltransferase (EC 2.1.1.14), encoded by 1423813_._3_._peg_._362.
- H2O + ATP + L-Methionine => Phosphate + PPi + S-Adenosyl-L-methionine + H+ in the cytosol. ATP:L-methionine S-adenosyltransferase (EC 2.5.1.6), encoded by 1423813_._3_._peg_._952.
- L-Glutamate + 4-methylthio 2-oxobutyrate <=> 2-Oxoglutarate + L-Methionine in the cytosol. 2-keto-4-methylthiobutyrate transamination (EC 2.6.1.5, 2.6.1.57), encoded by 1423813_._3_._peg_._1919.
- L-Methionine + Tetrahydrofolate => Homocysteine + 5-Methyltetrahydrofolate in the cytosol. 5-Methyltetrahydrofolate:L-homocysteine S-methyltransferase (EC 2.1.1.13), no gene assigned.
- H2S + O-Acetyl-L-homoserine => Acetate + Homocysteine in the cytosol. O-acetyl-L-homoserine:hydrogen sulfide S-(3-amino-3-carboxypropyl)transferase (EC 2.5.1.49, 4.2.99.10), encoded by 1423813_._3_._peg_._1930 or 1423813_._3_._peg_._1947.
- Acetyl-CoA + L-Homoserine => CoA + O-Acetyl-L-homoserine in the cytosol. Acetyl-CoA:L-homoserine O-acetyltransferase (EC 2.3.1.31), encoded by 1423813_._3_._peg_._1856.
- H2S2O3 + O-Acetyl-L-homoserine + trdrd => Acetate + H+ + Sulfite + Homocysteine + trdox in the cytosol. O-acetyl-L-homoserine acetate-lyase (L-homocysteine forming), encoded by 1423813_._3_._peg_._1930 or 1423813_._3_._peg_._1947.
- NAD + 3-Mercaptolactate <=> NADH + H+ + Mercaptopyruvate in the cytosol. 3-Mercaptolactate:NAD+ oxidoreductase (EC 1.1.1.27), encoded by 1423813_._3_._peg_._1210 or 1423813_._3_._peg_._585 or 1423813_._3_._peg_._672.
- Succinyl-CoA + L-Homoserine => CoA + O-Succinyl-L-homoserine in the cytosol. Succinyl-CoA:L-homoserine O-succinyltransferase (EC 2.3.1.46), encoded by 1423813_._3_._peg_._2422.